One subsystem of filtered-Reactions.tbl (DriesClose/Validation-PaRMMoSaHN), a genome-scale metabolic model of an organism or community that the file does not name: 8 reactions and 3 genes.

1. 3alpha-Hydroxy-5beta-cholanate:NAD+ oxidoreductase, EC 1.1.1.52
   NAD + Lithocholate ⇌ H+ + NADH + 3-Oxo-5beta-cholanate  (cytosol)
   Genes: KDHFCO_08510

2. lithocholate dehydrogenase, EC 1.1.1.392
   NADP + Lithocholate ⇌ H+ + NADPH + 3-Oxo-5beta-cholanate  (cytosol)
   Genes: KDHFCO_09250

3. 3beta-hydroxycholanate 3-dehydrogenase (NAD+) forming isoLCA, EC 1.1.1.357
   NAD + Isolithocholate ⇌ H+ + NADH + 3-Oxo-5beta-cholanate  (cytosol)
   Genes: KDHFCO_09150

4. 3beta-hydroxycholanate 3-dehydrogenase (NADP+) forming isoLCA, EC 1.1.1.357
   NADP + Isolithocholate ⇌ H+ + NADPH + 3-Oxo-5beta-cholanate  (cytosol)
   Genes: KDHFCO_09150

5. 3beta-hydroxycholanate 3-dehydrogenase (NAD+) forming isoDCA, EC 1.1.1.357
   NAD + 3beta,12alpha-dihydroxy-5beta-cholan-24-oate ⇌ H+ + NADH + (5beta,12alpha)-12-hydroxy-3-oxocholan-24-oate  (cytosol)
   Genes: KDHFCO_09150

6. 3alpha-hydroxycholanate dehydrogenase (NADP+) utilizing DCA, EC 1.1.1.392
   NADP + Deoxycholate ⇌ H+ + NADPH + (5beta,12alpha)-12-hydroxy-3-oxocholan-24-oate  (cytosol)
   Genes: KDHFCO_09250

7. 3alpha-hydroxycholanate dehydrogenase (NAD+) utilizing DCA
   NAD + Deoxycholate ⇌ H+ + NADH + (5beta,12alpha)-12-hydroxy-3-oxocholan-24-oate  (cytosol)
   Genes: KDHFCO_08510

8. 3beta-hydroxycholanate 3-dehydrogenase (NADP+) forming isoDCA, EC 1.1.1.357
   NADP + 3beta,12alpha-dihydroxy-5beta-cholan-24-oate ⇌ H+ + NADPH + (5beta,12alpha)-12-hydroxy-3-oxocholan-24-oate  (cytosol)
   Genes: KDHFCO_09150

Subsystem: ISOBILE-BIOSYN